One subsystem of Path2Models BMID000000142822, a genome-scale metabolic model of Chlamydia trachomatis serovar A (strain A2497): 48 reactions and 38 genes.
The model assigns no subsystems; reactions are grouped by the KEGG pathway of their KEGG reaction, so a group may be only a fragment of its pathway. Arrows are two-way because the pipeline did not curate directions.

1. ATP:pyruvate 2-O-phosphotransferase, EC 2.7.1.40
   pyruvate + ATP <=> H(+) + ADP + phosphoenolpyruvate  (intracellular)
   Genes: CTO_0360 or CTO_0548 or MetaCyc_GJU4_351_MONOMER

2. GTP:pyruvate 2-O-phosphotransferase, EC 2.7.1.40
   H(+) + pyruvate + GTP <=> H(+) + GDP(2-) + phosphoenolpyruvate  (intracellular)
   Genes: CTO_0360 or CTO_0548

3. 2'-Deoxyguanosine 5'-diphosphate:oxidized-thioredoxin 2'-oxidoreductase, EC 1.17.4.1
   thioredoxin + GDP(2-) <=> thioredoxin disulfide + H2O + dGDP  (intracellular)
   Genes: CTO_0901 or CTO_0902 or MetaCyc_GJU4_880_MONOMER or MetaCyc_GJU4_881_MONOMER

4. ATP:dGMP phosphotransferase, EC 2.7.4.12, 2.7.4.8
   dGDP + ADP <=> ATP + dGMP(2-)  (intracellular)
   Genes: CTO_0032

5. 2'-Deoxyguanosine 5'-monophosphate phosphohydrolase, EC 3.1.3.2, 3.1.3.31, 3.1.3.5, 3.1.3.6, 3.6.1.11
   H2O + dGMP(2-) <=> 2'-deoxyguanosine + phosphate  (intracellular)
   Genes: CTO_0238

6. ATP:deoxyguanosine 5'-phosphotransferase, EC 2.7.1.113, 2.7.1.74
   H(+) + dGMP(2-) + ADP <=> ATP + 2'-deoxyguanosine  (intracellular)
   Genes: CTO_0238

7. 2'-Deoxyguanosine 5'-triphosphate diphosphohydrolase, EC 3.5.4.25, 3.6.1.-, 3.6.1.19, 3.6.1.23, 3.6.1.55, 3.6.1.56
   H2O + dGTP(3-) <=> H(+) + diphosphate(3-) + dGMP(2-)  (intracellular)
   Genes: CTO_0658

8. ATP:polynucleotide adenylyltransferase, EC 2.7.7.19, 2.7.7.48, 2.7.7.6
   ATP + A 3'-phosphopolynucleotide <=> diphosphate(3-) + A 3'-phosphopolynucleotide  (intracellular)
   Genes: CTO_0336 or CTO_0337 or CTO_0556

9. polyribonucleotide:phosphate adenylyltransferase, EC 2.7.7.8
   A 3'-phosphopolynucleotide + phosphate <=> A 3'-phosphopolynucleotide + ADP  (intracellular)
   Genes: CTO_1020

10. polyribonucleotide:phosphate guanylyltransferase, EC 2.7.7.8
   A 3'-phosphopolynucleotide + phosphate <=> GDP(2-) + A 3'-phosphopolynucleotide  (intracellular)
   Genes: CTO_1020

11. GTP:RNA guanylyltransferase (DNA-directed), EC 2.7.7.48, 2.7.7.6
   A 3'-phosphopolynucleotide + GTP <=> diphosphate(3-) + A 3'-phosphopolynucleotide  (intracellular)
   Genes: CTO_0336 or CTO_0337 or CTO_0556

12. Deoxyadenosine 5'-triphosphate:DNA deoxynucleotidyltransferase (DNA-directed), EC 2.7.7.7
   diphosphate(3-) + DNA <=> dATP + DNA  (intracellular)
   Genes: CTO_0051 or CTO_0080 or CTO_0205 or CTO_0283 or CTO_0362 or CTO_0540 or CTO_0585 or CTO_0595

13. ATP:dADP phosphotransferase, EC 2.7.4.6
   ATP + dADP <=> dATP + ADP  (intracellular)
   Genes: CTO_0548 or CTO_0360 or MetaCyc_GJU4_531_MONOMER

14. dATP:pyruvate 2-O-phosphotransferase, EC 2.7.1.40
   pyruvate + dATP <=> H(+) + dADP + phosphoenolpyruvate  (intracellular)
   Genes: CTO_0360 or CTO_0548

15. 2'-Deoxyadenosine 5'-diphosphate:oxidized-thioredoxin 2'-oxidoreductase, EC 1.17.4.1
   thioredoxin + ADP <=> thioredoxin disulfide + H2O + dADP  (intracellular)
   Genes: CTO_0901 or CTO_0902 or MetaCyc_GJU4_880_MONOMER or MetaCyc_GJU4_881_MONOMER

16. ATP:dAMP phosphotransferase, EC 2.7.4.11, 2.7.4.3
   dADP + ADP <=> ATP + dAMP  (intracellular)
   Genes: CTO_0135

17. 2'-Deoxyadenosine 5'-monophosphate phosphohydrolase, EC 3.1.3.5
   H2O + dAMP <=> 2'-deoxyadenosine + phosphate  (intracellular)
   Genes: CTO_0238

18. ATP:deoxyadenosine 5'-phosphotransferase, EC 2.7.1.74, 2.7.1.76
   H(+) + dAMP + ADP <=> ATP + 2'-deoxyadenosine  (intracellular)
   Genes: CTO_0238

19. dGTP:pyruvate 2-O-phosphotransferase, EC 2.7.1.40
   pyruvate + dGTP(3-) <=> H(+) + dGDP + phosphoenolpyruvate  (intracellular)
   Genes: CTO_0360 or CTO_0548

20. ATP:dGDP phosphotransferase, EC 2.7.4.6
   H(+) + ATP + dGDP <=> dGTP(3-) + ADP  (intracellular)
   Genes: CTO_0548 or CTO_0360 or MetaCyc_GJU4_531_MONOMER

21. Deoxyguanosine 5'-triphosphate:DNA deoxynucleotidyltransferase (DNA-directed), EC 2.7.7.7
   diphosphate(3-) + DNA <=> dGTP(3-) + DNA  (intracellular)
   Genes: CTO_0051 or CTO_0080 or CTO_0205 or CTO_0283 or CTO_0362 or CTO_0540 or CTO_0585 or CTO_0595

22. Inosine 5'-triphosphate pyrophosphohydrolase, EC 3.6.1.-, 3.6.1.19, 3.6.1.8
   H2O + ITP(3-) <=> H(+) + diphosphate(3-) + IMP(2-)  (intracellular)
   Genes: CTO_0658

23. Inosine 5'-monophosphate phosphohydrolase, EC 3.1.3.1, 3.1.3.31, 3.1.3.5
   inosine + phosphate <=> IMP(2-) + H2O  (intracellular)
   Genes: CTO_0238 or MetaCyc_GJU4_229_MONOMER

24. IMP:NAD+ oxidoreductase, EC 1.1.1.205
   H(+) + NADH(2-) + 5'-xanthylate(2-) <=> IMP(2-) + H2O + NAD(+)  (intracellular)

25. IMP:L-aspartate ligase (GDP-forming), EC 6.3.4.4
   H(+) + IMP(2-) + L-aspartate(1-) + GTP <=> 2 H(+) + GDP(2-) + N(6)-(1,2-dicarboxylatoethyl)-AMP(4-) + phosphate  (intracellular)

26. N6-(1,2-dicarboxyethyl)AMP AMP-lyase (fumarate-forming), EC 4.3.2.2
   AMP + fumarate(2-) <=> N(6)-(1,2-dicarboxylatoethyl)-AMP(4-)  (intracellular)

27. ATP:GMP phosphotransferase, EC 2.7.4.8
   H(+) + GMP(3-) + ATP <=> GDP(2-) + ADP  (intracellular)
   Genes: CTO_0032 or MetaCyc_GJU4_31_MONOMER

28. ATP:GDP phosphotransferase, EC 2.7.4.6, 2.7.4.8
   H(+) + GTP + ADP <=> ATP + GDP(2-)  (intracellular)
   Genes: CTO_0548 or CTO_0360 or MetaCyc_GJU4_531_MONOMER

29. GTP diphosphohydrolase (diphosphate-forming), EC 3.5.4.25, 3.6.1.19, 3.6.1.55, 3.6.1.8, 3.6.1.9
   H2O + GTP <=> H(+) + diphosphate(3-) + GMP(3-)  (intracellular)
   Genes: CTO_0658

30. Guanosine 5'-monophosphate phosphohydrolase, EC 3.1.3.1, 3.1.3.2, 3.1.3.25, 3.1.3.31, 3.1.3.5, 3.1.3.6, 3.6.1.11
   guanosine + phosphate <=> GMP(3-) + H2O  (intracellular)
   Genes: CTO_0238 or MetaCyc_GJU4_229_MONOMER

31. GMP:diphosphate 5-phospho-alpha-D-ribosyltransferase, EC 2.4.2.22, 2.4.2.7, 2.4.2.8
   guanine + 5-phosphoribosyl diphosphate <=> diphosphate(3-) + GMP(3-)  (intracellular)

32. Xanthosine-5'-phosphate:L-glutamine amido-ligase (AMP-forming), EC 6.3.4.1, 6.3.5.2
   H2O + 5'-xanthylate(2-) + ATP + L-glutamine zwitterion <=> 2 H(+) + diphosphate(3-) + GMP(3-) + AMP + L-glutamate  (intracellular)

33. Xanthosine-5'-phosphate:ammonia ligase (AMP-forming), EC 6.3.4.1, 6.3.5.2
   2 H(+) + diphosphate(3-) + GMP(3-) + AMP <=> NH4(+) + 5'-xanthylate(2-) + ATP  (intracellular)

34. Xanthosine 5'-phosphate phosphohydrolase, EC 3.1.3.5
   H2O + 5'-xanthylate(2-) <=> xanthosine + phosphate  (intracellular)
   Genes: CTO_0238 or MetaCyc_GJU4_229_MONOMER

35. XTP pyrophosphohydrolase, EC 3.6.1.-, 3.6.1.19
   H(+) + diphosphate(3-) + 5'-xanthylate(2-) <=> XTP(3-) + H2O  (intracellular)
   Genes: CTO_0658

36. 2'-Deoxyinosine-5'-triphosphate pyrophosphohydrolase, EC 3.6.1.-, 3.6.1.19
   dITP + H2O <=> H(+) + diphosphate(3-) + dIMP  (intracellular)
   Genes: CTO_0658

37. AMP:diphosphate phospho-D-ribosyltransferase, EC 2.4.2.7, 2.4.2.8
   adenine + 5-phosphoribosyl diphosphate <=> diphosphate(3-) + AMP  (intracellular)

38. ATP:ADP phosphatransferase, EC 2.4.2.12, 2.7.4.6, 3.6.4.10
   ATP + ADP <=> ATP + ADP  (intracellular)
   Genes: CTO_0548 or CTO_0360

39. ATP:AMP phosphotransferase, EC 2.7.4.3
   AMP + ATP <=> 2 ADP  (intracellular)
   Genes: CTO_0135 or MetaCyc_GJU4_132_MONOMER

40. ATP:IDP phosphotransferase, EC 2.7.4.6
   H(+) + ATP + IDP <=> ITP(3-) + ADP  (intracellular)
   Genes: CTO_0548

41. ATP:dIDP phosphotransferase, EC 2.7.4.6
   dIDP + ATP <=> dITP + ADP  (intracellular)
   Genes: CTO_0548

42. ATP phosphohydrolase, EC 3.6.3.6
   H2O + ATP <=> H(+) + ADP + phosphate  (intracellular)
   Genes: CTO_0326 or CTO_0327 or CTO_0328 or CTO_0329 or CTO_0330 or CTO_0332 or MetaCyc_GJU4_935_MONOMER or MetaCyc_GJU4_641_MONOMER

43. ATP:adenylylsulfate 3'-phosphotransferase, EC 2.7.1.25
   H(+) + 3'-phosphoadenosine-5'-phosphosulfate + ADP <=> adenosine 5'-phosphosulfate + ATP  (intracellular)
   Genes: CTO_0844

44. ATP:adenosine 5'-phosphotransferase, EC 2.7.1.20, 2.7.1.74
   H(+) + AMP + ADP <=> adenosine + ATP  (intracellular)
   Genes: CTO_0238

45. Adenosine 5'-monophosphate phosphohydrolase, EC 3.1.3.1, 3.1.3.2, 3.1.3.31, 3.1.3.5, 3.1.3.6, 3.6.1.11, 3.6.1.5, 3.6.1.9
   adenosine + phosphate <=> AMP + H2O  (intracellular)
   Genes: CTO_0238 or MetaCyc_GJU4_229_MONOMER

46. Adenosine:phosphate alpha-D-ribosyltransferase, EC 2.4.2.1, 2.4.2.28
   adenosine + phosphate <=> adenine + alpha-D-ribose 1-phosphate(2-)  (intracellular)

47. AMP phosphoribohydrolase, EC 3.2.2.4
   adenine + D-ribose 5-phosphate <=> AMP + H2O  (intracellular)
   Genes: CTO_0820 or MetaCyc_GJU4_799_MONOMER

48. guanosine:phosphate alpha-D-ribosyltransferase, EC 2.4.2.1, 2.4.2.15
   guanine + alpha-D-ribose 1-phosphate(2-) <=> guanosine + phosphate  (intracellular)

Subsystem: Purine metabolism